One subsystem of iGC535_Chlorobenzene (cristalzucsd/Nitrosomonaseuropaea), a genome-scale metabolic model of an organism or community that the file does not name: 10 reactions and 12 genes.
The model file names no subsystems; reactions are grouped by the subsystem or pathway that their identifiers have in BiGG, VMH, KEGG or MetaCyc, so a group may be only a fragment of its pathway.

reaction | equation | compartment | EC | gene rule | PMID
Phosphoribosylpyrophosphate synthetase | ATP + Alpha-D-Ribose 5-phosphate ⇌ AMP + H+ + 5-Phospho-alpha-D-ribose 1-diphosphate | cytosol | 2.7.6.1 | ALW85_RS09515 | -
ATP phosphoribosyltransferase | ATP + 5-Phospho-alpha-D-ribose 1-diphosphate → Diphosphate + 1-(5-Phosphoribosyl)-ATP | cytosol | 2.4.2.17 | ALW85_RS04555 and ALW85_RS06675 | -
Phosphoribosyl-ATP pyrophosphatase | H2O + 1-(5-Phosphoribosyl)-ATP → H+ + Diphosphate + 1-(5-Phosphoribosyl)-AMP | cytosol | 3.6.1.31 | ALW85_RS03360 | -
Phosphoribosyl-AMP cyclohydrolase | H2O + 1-(5-Phosphoribosyl)-AMP → 1-(5-Phosphoribosyl)-5-[(5-phosphoribosylamino)methylideneamino]imidazole-4-carboxamide | cytosol | 3.5.4.19 | ALW85_RS03365 | -
1-(5-phosphoribosyl)-5-[(5-phosphoribosylamino)methylideneamino)imidazole-4-carboxamide isomerase | 1-(5-Phosphoribosyl)-5-[(5-phosphoribosylamino)methylideneamino]imidazole-4-carboxamide ⇌ 5-[(5-phospho-1-deoxyribulos-1-ylamino)methylideneamino]-1-(5-phosphoribosyl)imidazole-4-carboxamide | cytosol | 5.3.1.16 | ALW85_RS03375 | -
Imidazole-glycerol-3-phosphate synthase | L-Glutamine + 5-[(5-phospho-1-deoxyribulos-1-ylamino)methylideneamino]-1-(5-phosphoribosyl)imidazole-4-carboxamide → 5-Amino-1-(5-Phospho-D-ribosyl)imidazole-4-carboxamide + D-erythro-1-(Imidazol-4-yl)glycerol 3-phosphate + L-Glutamate + H+ | cytosol | 2.4.2.-, 4.1.3.-, 4.3.2. | ALW85_RS03370 and ALW85_RS03380 | -
Imidazoleglycerol-phosphate dehydratase | D-erythro-1-(Imidazol-4-yl)glycerol 3-phosphate → H2O + 3-(Imidazol-4-yl)-2-oxopropyl phosphate | cytosol | 4.2.1.19 | ALW85_RS03385 | -
Histidinol-phosphate transaminase | L-Glutamate + 3-(Imidazol-4-yl)-2-oxopropyl phosphate → 2-Oxoglutarate + L-Histidinol phosphate | cytosol | 2.6.1.9 | ALW85_RS03390 | -
Histidinol-phosphatase | H2O + L-Histidinol phosphate → L-Histidinol + Phosphate | cytosol | 3.1.3.15 | ALW85_RS06150 | -
Histidinol dehydrogenase | H2O + L-Histidinol + 2 NAD+ → 3 H+ + L-Histidine + 2 NADH | cytosol | 1.1.1.23 | ALW85_RS04560 | -

Genes: ALW85_RS04555, ALW85_RS06675, ALW85_RS04560, ALW85_RS06150, ALW85_RS03390, ALW85_RS03370, ALW85_RS03380, ALW85_RS03385, ALW85_RS03365, ALW85_RS03360, ALW85_RS03375, ALW85_RS09515

Subsystem: Histidine metabolism